Lysine degradation (saccharopine pathway) in Mus musculus
Subsystem of mitoMAP (inclusive Mouse-GEM GPR patch) (james-os/Metabolic-pipeline), a genome-scale metabolic model of Mus musculus. It holds 5 reactions and 6 genes.

1. SACCD3m L-Lysine + 2-Oxoglutarate + NADPH + H+ --> N6-(L-1,3-Dicarboxypropyl)-L-lysine + NADP+ + H2O, EC 1.5.1.8
   2-Oxoglutarate + H + L-Lysine + NADPH <-> H2O + NADP + N6-(L-1,3-Dicarboxypropyl)-L-lysine  (mitochondrion)
   Genes: Aass or ENSG00000008311

2. r0525 N6-(L-1,3-Dicarboxypropyl)-L-lysine+NAD++H2O-->L-Glutamate+L-2-Aminoadipate6-semialdehyde+NADH+H+, EC 1.5.1.9
   H2O + NAD + N6-(L-1,3-Dicarboxypropyl)-L-lysine <-> L-2-Aminoadipate 6-semialdehyde + L-Glutamate + H + NADH  (mitochondrion)
   Genes: Aass or ENSG00000008311

3. AASAD3m L-2-Aminoadipate6-semialdehyde+NAD++H2O-->L-2-Aminoadipate+NADH+H+, EC 1.2.1.31
   L-2-Aminoadipate 6-semialdehyde + H2O + NAD -> L-2-Aminoadipate + 2 H + NADH  (mitochondrion)
   Genes: Aldh7a1 or ENSG00000164904

4. r0450 L-2-Aminoadipate+2-Oxoglutarate-->2-Oxoadipate+L-Glutamate, EC 2.6.1.39
   L-2-Aminoadipate + 2-Oxoglutarate <-> 2-Oxoadipate + L-Glutamate  (mitochondrion)
   Genes: Aadat or ENSG00000109576

5. R03103 mitoMap L-2-Aminoadipate6-semialdehyde+NADP++H2O-->L-2-Aminoadipate+NADPH+H+
   L-2-Aminoadipate 6-semialdehyde + H2O + NADP -> L-2-Aminoadipate + 2 H + NADPH  (mitochondrion)
   Genes: Aldh7a1 or ENSG00000164904

Genes: Aass, ENSG00000008311, Aldh7a1, ENSG00000164904, Aadat, ENSG00000109576